Pathway: Carbon fixation in photosynthetic organisms - Chryseobacterium sp. Y16C
KEGG pathway chrt00710
Organism: Chryseobacterium sp. Y16C (Prokaryotes > Bacteria > Bacteroidota > Chryseobacterium)
Projected from a reference pathway through KEGG orthologs, so not all of it need apply to this organism.
Only part of this genome's gene assignments is listed here.
Class: Metabolism > Energy metabolism

Reductive pentose phosphate cycle (Calvin cycle) (module M00165, partly present):
(1) CO2 + D-Ribulose 1,5-bisphosphate => 3-Phospho-D-glycerate. Reaction R00024.
(2) 3-Phospho-D-glycerate => 3-Phospho-D-glyceroyl phosphate. Reaction R01512.
(3) 3-Phospho-D-glyceroyl phosphate => D-Glyceraldehyde 3-phosphate. D-Glyceraldehyde 3-phosphate + Orthophosphate + NAD+ <=> 3-Phospho-D-glyceroyl phosphate + NADH + H+ (R01061, EC 1.2.1.12). Catalysed by glyceraldehyde 3-phosphate dehydrogenase (phosphorylating): gap (MKS83_09955).
(4) D-Glyceraldehyde 3-phosphate <=> Glycerone phosphate (R01015, EC 5.3.1.1). Catalysed by triosephosphate isomerase (TIM): tpiA (MKS83_21185).
(5) D-Glyceraldehyde 3-phosphate + Glycerone phosphate => D-Fructose 1,6-bisphosphate. D-Fructose 1,6-bisphosphate <=> Glycerone phosphate + D-Glyceraldehyde 3-phosphate (R01068, EC 4.1.2.13). Catalysed by fructose-bisphosphate aldolase, class II: fbaA (MKS83_13870).
(6) D-Fructose 1,6-bisphosphate => D-Fructose 6-phosphate. D-Fructose 1,6-bisphosphate + H2O <=> D-Fructose 6-phosphate + Orthophosphate (R00762, EC 3.1.3.11). Catalysed by fructose-1,6-bisphosphatase I: fbp (MKS83_07885).
(7) D-Fructose 6-phosphate + D-Glyceraldehyde 3-phosphate => D-Erythrose 4-phosphate + D-Xylulose 5-phosphate. Reaction R01067.
(8) D-Erythrose 4-phosphate + Glycerone phosphate => Sedoheptulose 1,7-bisphosphate. Sedoheptulose 1,7-bisphosphate <=> Glycerone phosphate + D-Erythrose 4-phosphate (R01829, EC 4.1.2.13). Catalysed by fructose-bisphosphate aldolase, class II: fbaA.
(9) From the product of step 7: D-Erythrose 4-phosphate + D-Fructose 6-phosphate => Sedoheptulose 7-phosphate + D-Glyceraldehyde 3-phosphate. Sedoheptulose 7-phosphate + D-Glyceraldehyde 3-phosphate <=> D-Erythrose 4-phosphate + D-Fructose 6-phosphate (R08575, EC 2.2.1.2). Catalysed by transaldolase: fsa (MKS83_01220), fsa (MKS83_03820).
(10) From the product of step 8: Sedoheptulose 1,7-bisphosphate => Sedoheptulose 7-phosphate. Reaction R01845.
(11) Sedoheptulose 7-phosphate + D-Glyceraldehyde 3-phosphate => D-Ribose 5-phosphate + D-Xylulose 5-phosphate. Reaction R01641.
(12) D-Ribose 5-phosphate <=> D-Ribulose 5-phosphate (R01056, EC 5.3.1.6). Catalysed by ribose 5-phosphate isomerase B: rpiB (MKS83_14755).
(13) From the product of step 11: D-Xylulose 5-phosphate => D-Ribulose 5-phosphate. D-Ribulose 5-phosphate <=> D-Xylulose 5-phosphate (R01529, EC 5.1.3.1). Catalysed by ribulose-phosphate 3-epimerase: rpe (MKS83_01770).
(14) D-Ribulose 5-phosphate => D-Ribulose 1,5-bisphosphate. Reaction R01523.

C4-dicarboxylic acid cycle, phosphoenolpyruvate carboxykinase type (module M00170, partly present):
(1) Phosphoenolpyruvate => Oxaloacetate. Orthophosphate + Oxaloacetate <=> H2O + Phosphoenolpyruvate + CO2 (R00345, EC 4.1.1.31). Catalysed by phosphoenolpyruvate carboxylase: MKS83_00205.
(2) Oxaloacetate <=> L-Aspartate. Reaction R00355.
(3) L-Aspartate <=> Oxaloacetate. Reaction R00355.
(4) Oxaloacetate => Phosphoenolpyruvate. ATP + Oxaloacetate <=> ADP + Phosphoenolpyruvate + CO2 (R00341, EC 4.1.1.49). Catalysed by phosphoenolpyruvate carboxykinase (ATP): pckA (MKS83_06310), pckA (MKS83_12615).
